One subsystem of Model Exported from COBRA Toolbox (hongzhonglu/Unified_Yeast_GEMs_Database), a genome-scale metabolic model of Yarrowia lipolytica CLIB122: 3 reactions and 8 genes.

- H + Nicotinamide adenine dinucleotide phosphate reduced + O2 + Dodecanoate n C120 -> H2O + Nicotinamide adenine dinucleotide phosphate + omega-hydroxy-dodecanoate in the cytoplasm. Dodecanoate hydroxylase, encoded by COBRAProtein628 and COBRAProtein630 and COBRAProtein453.
- O2 + omega-hydroxy-dodecanoate -> Hydrogen_peroxide + omega-oxo-dodecanoate in the cytoplasm. Fatty alcohol oxidase (dodecanoate), encoded by COBRAProtein629.
- H2O + Nicotinamide adenine dinucleotide + omega-oxo-dodecanoate -> H + Nicotinamide adenine dinucleotide reduced + Dodecanedioate in the cytoplasm. Aldehyde dehydrogenase (hydroxy-dodecanoate), encoded by COBRAProtein90 and COBRAProtein627 and COBRAProtein626 and COBRAProtein92.

Genes: COBRAProtein90, COBRAProtein627, COBRAProtein626, COBRAProtein92, COBRAProtein629, COBRAProtein628, COBRAProtein630, COBRAProtein453

Subsystem: Dicarboxylic acid biosynthesis (C12DCA)